Drug metabolism in Escherichia coli NC101 (part 1 of 2)
Subsystem of AGORA2 Escherichia coli NC101, a genome-scale metabolic model of Escherichia coli NC101, version 2.01. It holds 185 reactions and 4 genes.

1. 1-hydroxy S-ibuprofen beta-glucuronidase (1HIBUP_S_GLCAASE)
   1-hydroxy S-ibuprofen-glucuronide + Water => 1-hydroxy S-ibuprofen + D-glucuronate + proton  (cytosol)
   Genes: 753642.3.1544_56.peg

2. 1-OH-midazolam-glucuronide beta-glucuronidase (1HMDGLUC_GLCAASE)
   1-OH-midazolam-glucuronide + Water => 1-OH-midazolam + D-glucuronate  (cytosol)
   Genes: 753642.3.1544_56.peg

3. 2-hydroxy-atorvastatin-acyl-glucuronide beta-glucuronidase (2HATVACIDGLUC_GLCAASE)
   2-hydroxy-atorvastatin-acyl-glucuronide + Water => 2-hydroxy-atorvastatin-acid / ortho-hydroxy-atorvastatin acid + D-glucuronate + proton  (cytosol)
   Genes: 753642.3.1544_56.peg

4. 2-hydroxy-atorvastatin-lactone-glucuronide beta-glucuronidase (2HATVLACGLUC_GLCAASE)
   2-hydroxy-atorvastatin-lactone-glucuronide + Water => 2-hydroxy-atorvastatin-lactone / ortho-hydroxy-atorvastatin lactone + D-glucuronate  (cytosol)
   Genes: 753642.3.1544_56.peg

5. 2-hydroxy-S-ibuprofen beta-glucuronidase (2HIBUP_S_GLCAASE)
   2-hydroxy S-ibuprofen-glucuronide + Water => 2-hydroxy-S-ibuprofen + D-glucuronate + proton  (cytosol)
   Genes: 753642.3.1544_56.peg

6. 2-Hydroxy Carbamazepine Glucuronide beta-glucuronidase (2OH_CBZ_GLC_GLCAASE)
   2-Hydroxy Carbamazepine Glucuronide + Water => 2-Hydroxycarbamazepine + D-glucuronate  (cytosol)
   Genes: 753642.3.1544_56.peg

7. 2-Hydroxymetronidazole Glucuronide beta-glucuronidase (2OH_MTZ_GLC_GLCAASE)
   2-Hydroxymetronidazole Glucuronide + Water => 2-Hydroxymetronidazole + D-glucuronate  (cytosol)
   Genes: 753642.3.1544_56.peg

8. 3-hydroxy S-ibuprofen beta-glucuronidase (3HIBUP_S_GLCAASE)
   3-hydroxy S-ibuprofen-glucuronide + Water => 3-hydroxy S-ibuprofen + D-glucuronate + proton  (cytosol)
   Genes: 753642.3.1544_56.peg

9. 3-Hydroxy Carbamazepine Glucuronide beta-glucuronidase (3OH_CBZ_GLC_GLCAASE)
   3-Hydroxy Carbamazepine Glucuronide + Water => 3-Hydroxycarbamazepine + D-glucuronate  (cytosol)
   Genes: 753642.3.1544_56.peg

10. 3-Hydroxydesloratadine Glucuronide beta-glucuronidase (3OH_DLOR_GLC_GLCAASE)
   3-Hydroxydesloratadine Glucuronide + Water => 3-Hydroxydesloratadine + D-glucuronate  (cytosol)
   Genes: 753642.3.1544_56.peg

11. 3-Hydroxy N-Desethylamiodarone Glucuronide (3-Hydroxy_MDEA_Glc) (M15) beta-glucuronidase (3OH_MDEA_GLC_GLCAASE)
   3-Hydroxy N-Desethylamiodarone Glucuronide (3-Hydroxy_MDEA_Glc) (M15) + Water => 3-Hydroxy N-Desethylamiodarone (3-Hydroxy_MDEA) (M8) + D-glucuronate  (cytosol)
   Genes: 753642.3.1544_56.peg

12. 3-Hydroxymorphinan O-Glucuronide beta-glucuronidase (3OH_MXN_GLC_GLCAASE)
   3-Hydroxymorphinan O-Glucuronide + Water => 3-Hydroxymorphinan + D-glucuronate  (cytosol)
   Genes: 753642.3.1544_56.peg

13. 4-Dehydroxytempol 1-O-Glucuronide beta-glucuronidase (4DH_TPNO_1GLC_GLCAASE)
   4-Dehydroxytempol 1-O-Glucuronide + Water => 4-Dehydroxytempol + D-glucuronate + proton  (cytosol)
   Genes: 753642.3.1544_56.peg

14. 4-OH-midazolam-glucuronide beta-glucuronidase (4HMDGLUC_GLCAASE)
   4-OH-midazolam-glucuronide + Water => 4-OH-midazolam + D-glucuronate  (cytosol)
   Genes: 753642.3.1544_56.peg

15. 4-Hydroxydiclofenac Glucuronide beta-glucuronidase (4OH_DCF_GLC_GLCAASE)
   4-Hydroxydiclofenac Glucuronide + Water => 4-Hydroxydiclofenac + D-glucuronate + proton  (cytosol)
   Genes: 753642.3.1544_56.peg

16. 4-Hydroxybenzyl Ketoprofen Glucuronide beta-glucuronidase (4OH_KP_GLC_GLCAASE)
   4-Hydroxybenzyl Ketoprofen Glucuronide + Water => 4-Hydroxybenzyl Ketoprofen + D-glucuronate + proton  (cytosol)
   Genes: 753642.3.1544_56.peg

17. 4-Hydroxy Levamisole Glucuronide beta-glucuronidase (4OH_LEVOLE_GLC_GLCAASE)
   4-Hydroxy Levamisole Glucuronide + Water => 4-Hydroxy Levamisole (M1) + D-glucuronate  (cytosol)
   Genes: 753642.3.1544_56.peg

18. 4-Hydroxymethamphetamine Glucuronide beta-glucuronidase (4OH_METH_GLC_GLCAASE)
   4-Hydroxymethamphetamine Glucuronide + Water => 4-Hydroxymethamphetamine + D-glucuronate + proton  (cytosol)
   Genes: 753642.3.1544_56.peg

19. 4-Hydroxypropranolol Glucuronide beta-glucuronidase (4OH_PROPL_GLC_GLCAASE)
   4-Hydroxypropranolol Glucuronide + Water => 4-Hydroxypropanolol + D-glucuronate  (cytosol)
   Genes: 753642.3.1544_56.peg

20. 4-Hydroxy Triazolam Glucuronide beta-glucuronidase (4OH_TRZ_GLC_GLCAASE)
   4-Hydroxy Triazolam Glucuronide + Water => 4-Hydroxytriazolam + D-glucuronate  (cytosol)
   Genes: 753642.3.1544_56.peg

21. 4-Hydroxyvoriconazole Glucuronide beta-glucuronidase (4OH_VCZ_GLC_GLCAASE)
   4-Hydroxyvoriconazole Glucuronide + Water => 4-Hydroxyvoriconazole + D-glucuronate + proton  (cytosol)
   Genes: 753642.3.1544_56.peg

22. Dihydrouracil Dehydrogenase (NADP) (5,6-dihydro-fluorouracil) (56DFURADH)
   5,6-Dihydro-5-fluorouracil + Nicotinamide adenine dinucleotide phosphate <=> 5-Fluorouracil + proton + Nicotinamide adenine dinucleotide phosphate - reduced  (cytosol)
   Genes: 753642.3.2946_36.peg

23. 5-hydroxy-fluvastatin-glucuronide beta-glucuronidase (5OHFVSGLU_GLCAASE)
   5-hydroxy-fluvastatin-glucuronide + Water => 5-hydroxy-fluvastatin + D-glucuronate  (cytosol)
   Genes: 753642.3.1544_56.peg

24. 5-Hydroxy-Sulfapyridine-O-Glucuronide beta-glucuronidase (5OH_SULFP_GLC_GLCAASE)
   5-Hydroxy-Sulfapyridine-O-Glucuronide + Water => 5-Hydroxy-Sulfapyridine + D-glucuronate + proton  (cytosol)
   Genes: 753642.3.1544_56.peg

25. 6-beta-OH-gliclazide-glucuronide beta-glucuronidase (6BHGLZGLC_GLCAASE)
   6-beta-OH-gliclazide-glucuronide + Water => 6-beta-OH-gliclazide + D-glucuronate  (cytosol)
   Genes: 753642.3.1544_56.peg

26. 6-hydroxy-fluvastatin-glucuronide beta-glucuronidase (6OHFVSGLU_GLCAASE)
   6-hydroxy-fluvastatin-glucuronide + Water => 6-hydroxy-fluvastatin + D-glucuronate  (cytosol)
   Genes: 753642.3.1544_56.peg

27. 7-beta-OH-gliclazide beta-glucuronidase (7BHGLZ_GLCAASE)
   7-beta-OH-gliclazide-glucuronide + Water => 7-beta-OH-gliclazide + D-glucuronate  (cytosol)
   Genes: 753642.3.1544_56.peg

28. 7-hydroxy-Efavirenz Glucuronide beta-glucuronidase (7OH_EFV_GLC_GLCAASE)
   7-hydroxy-Efavirenz Glucuronide + Water => 7-hydroxy-Efavirenz + D-glucuronate + proton  (cytosol)
   Genes: 753642.3.1544_56.peg

29. 8 14-Dihydroxyefavirenz Glucuronide beta-glucuronidase (814DIOH_EFV_GLC_GLCAASE)
   8,14-Dihydroxyefavirenz Glucuronide + Water => 8,14-Dihydroxyefavirenz + D-glucuronate + proton  (cytosol)
   Genes: 753642.3.1544_56.peg

30. 8-hydroxy-Efavirenz Glucuronide beta-glucuronidase (8OH_EFV_GLC_GLCAASE)
   8-hydroxy-Efavirenz Glucuronide + Water => 8-hydroxy-Efavirenz + D-glucuronate + proton  (cytosol)
   Genes: 753642.3.1544_56.peg

31. 5-aminosalicylic acid acetylation (AC5ASAc)
   5-Aminosalicylic Acid (Mesalamine) + Acetyl-CoA => N-Acetyl-5-Aminosalicylic Acid + Coenzyme A  (cytosol)
   Genes: 753642.3.1688_48.peg

32. Acetaminophen glucuronide beta-glucuronidase (ACMPGLU_GLCAASE)
   Acetaminophen glucuronide + Water => acetaminophen/ paracetamol + D-glucuronate  (cytosol)
   Genes: 753642.3.1544_56.peg

33. Acetaminophen Glucuronide beta-glucuronidase (ACMP_GLC_GLCAASE)
   Acetaminophen Glucuronide + Water => acetaminophen/ paracetamol + D-glucuronate  (cytosol)
   Genes: 753642.3.1544_56.peg

34. Acetyl 4-Aminobenzoylglycine Glucuronide beta-glucuronidase (AC_AMN_B_GLY_GLC_GLCAASE)
   Acetyl 4-Aminobenzoylglycine Glucuronide + Water => Acetyl 4-Aminobenzoylglycine + D-glucuronate  (cytosol)
   Genes: 753642.3.1544_56.peg

35. Glycerone Phosphate Phosphohydrolase (Fostamatinib), periplasmatic (ALKP_R788epp)
   O2 [periplasm] + R788 (Fostamatinib) [periplasm] => Carbon dioxide [periplasm] + proton [cytosol] + hydrogenphosphate [cytosol] + R406 [periplasm]

36. 4-Hydroxyalprazolam Glucuronide beta-glucuronidase (ALPZ_4OH_GLC_GLCAASE)
   4-Hydroxyalprazolam Glucuronide + Water => 4-Hydroxyalprazolam + D-glucuronate  (cytosol)
   Genes: 753642.3.1544_56.peg

37. Alpha-Hydroxyalprazolam Glucuronide beta-glucuronidase (ALPZ_AOH_GLC_GLCAASE)
   Alpha-Hydroxyalprazolam Glucuronide + Water => Alpha-Hydroxyalprazolam + D-glucuronate  (cytosol)
   Genes: 753642.3.1544_56.peg

38. Desmethylalfentanil Glucuronide (AM14 Glucuronide) beta-glucuronidase (AM14_GLC_GLCAASE)
   Desmethylalfentanil Glucuronide (AM14 Glucuronide) + Water => Desmethylalfentanil (AM14) + D-glucuronate + proton  (cytosol)
   Genes: 753642.3.1544_56.peg

39. AM1c-glucuronide (cyclosporine) beta-glucuronidase (AM1CGLC_GLCAASE)
   AM1c-glucuronide (cyclosporine) + Water => AM1c (cyclosporine) + D-glucuronate  (cytosol)
   Genes: 753642.3.1544_56.peg

40. N-(4-Hydroxyphenyl)Propanamide Glucuronide (AM5 Glucuronide) beta-glucuronidase (AM5_GLC_GLCAASE)
   N-(4-Hydroxyphenyl)Propanamide Glucuronide (AM5 Glucuronide) + Water => N-(4-Hydroxyphenyl)Propanamide (AM5) + D-glucuronate + proton  (cytosol)
   Genes: 753642.3.1544_56.peg

41. Desmethylnoralfentanil Glucuronide (AM6 Glucuronide) beta-glucuronidase (AM6_GLC_GLCAASE)
   Desmethylnoralfentanil Glucuronide (AM6 Glucuronide) + Water => Desmethylnoralfentanil (AM6) + D-glucuronate + proton  (cytosol)
   Genes: 753642.3.1544_56.peg

42. Carboxylamiodarone Glucuronide (M19) beta-glucuronidase (AMIO_C_GLC_GLCAASE)
   Carboxylamiodarone Glucuronide (M19) + Water => Carboxylamiodarone (M12) + D-glucuronate + proton  (cytosol)
   Genes: 753642.3.1544_56.peg

43. Amiodarone Glucuronide (M16) beta-glucuronidase (AMIO_GLC_GLCAASE)
   Amiodarone Glucuronide (M16) + Water => Amiodarone + D-glucuronate + proton  (cytosol)
   Genes: 753642.3.1544_56.peg

44. Amantadine M6 Glucuronide beta-glucuronidase (AMNTD_M6_GLC_GLCAASE)
   Amantadine M6 Glucuronide + Water => Oxidation Product Of M3 M6 + D-glucuronate  (cytosol)
   Genes: 753642.3.1544_56.peg

45. 4-Aminobenzoylglycine Glucuronide beta-glucuronidase (AMN_B_GLY_GLC_GLCAASE)
   4-Aminobenzoylglycine Glucuronide + Water => 4-Aminobenzoylglycine + D-glucuronate  (cytosol)
   Genes: 753642.3.1544_56.peg

46. atorvastatin-acyl-glucuronide / G2 beta-glucuronidase (ATVACYLGLUC_GLCAASE)
   atorvastatin-acyl-glucuronide / G2 => atorvastatin-lactone + D-glucuronate  (cytosol)
   Genes: 753642.3.1544_56.peg

47. atorvastatin-ether-glucuronide -G1 beta-glucuronidase (ATVETHGLUC_GLCAASE)
   atorvastatin-ether-glucuronide -G1 + 2 Water => atorvastatin-acid + 2 D-glucuronate  (cytosol)
   Genes: 753642.3.1544_56.peg

48. atorvastatin-lactone-ether-glucuronide / G3 beta-glucuronidase (ATVLACGLUC_GLCAASE)
   atorvastatin-lactone-ether-glucuronide / G3 + Water => atorvastatin-lactone + D-glucuronate  (cytosol)
   Genes: 753642.3.1544_56.peg

49. Bis-(P-Hydroxy-Phenyl)-Pyridyl-2-Methane Glucuronide beta-glucuronidase (BHPM_GLC_GLCAASE)
   Bis-(P-Hydroxy-Phenyl)-Pyridyl-2-Methane Glucuronide + Water => (Bis-(P-Hydroxyphenyl)-Pyridyl-2-Methane + D-glucuronate + proton  (cytosol)
   Genes: 753642.3.1544_56.peg

50. BILR M10 beta-glucuronidase (BILR_M10_GLCAASE)
   BILR M10 + Water => BILR 355 + D-glucuronate + proton  (cytosol)
   Genes: 753642.3.1544_56.peg

51. BILR M12 beta-glucuronidase (BILR_M12_GLCAASE)
   BILR M12 + Water => BILR M7 + D-glucuronate + proton  (cytosol)
   Genes: 753642.3.1544_56.peg

52. BILR M15 beta-glucuronidase (BILR_M15_GLCAASE)
   BILR M15 + Water => BILR M14 + D-glucuronate + proton  (cytosol)
   Genes: 753642.3.1544_56.peg

53. BILR M16 beta-glucuronidase (BILR_M16_GLCAASE)
   BILR M16 + Water => BILR 355 + D-glucuronate + proton  (cytosol)
   Genes: 753642.3.1544_56.peg

54. Bosentan Glucuronide beta-glucuronidase (BSN_GLC_GLCAASE)
   Bosentan Glucuronide + Water => Bosentan + D-glucuronate + proton  (cytosol)
   Genes: 753642.3.1544_56.peg

55. Benzoic Acid Glucuronide beta-glucuronidase (BZ_GLC_GLCAASE)
   Benzoic Acid Glucuronide + Water => benzoate + D-glucuronate + proton  (cytosol)
   Genes: 753642.3.1544_56.peg

56. Chloramphenicol Microbiota nitroreduction, periplasmatic (CAP_NRepp)
   Chloramphenicol [periplasm] + proton [cytosol] + Nicotinamide adenine dinucleotide phosphate - reduced [cytosol] <=> Water [cytosol] + Nicotinamide adenine dinucleotide phosphate [cytosol] + Nitrosochloramphenicol [periplasm]

57. S-carboxy ibuprofen beta-glucuronidase (CARIBUP_S_GLCAASE)
   S-carboxy ibuprofen glucuronide + Water => S-carboxy ibuprofen + D-glucuronate + proton  (cytosol)
   Genes: 753642.3.1544_56.peg

58. Carbamazepine Glucuronide beta-glucuronidase (CBZ_GLC_GLCAASE)
   Carbamazepine Glucuronide + Water => Carbamazepine + D-glucuronate  (cytosol)
   Genes: 753642.3.1544_56.peg

59. Cytochrome Cbb3 oxidase (Ubiquinol), periplasmatic (CCOuqpp)
   4 proton [cytosol] + 0.5 O2 [cytosol] + Ubiquinol-8 [cytosol] => Water [cytosol] + 4 proton [periplasm] + Ubiquinone-8 [cytosol]

60. CD6168 Glucuronide beta-glucuronidase (CD6168_GLC_GLCAASE)
   CD6168 Glucuronide + Water => CD6168 + D-glucuronate + 2 proton  (cytosol)
   Genes: 753642.3.1544_56.peg

61. Chloramphenicol 3-Glucuronide beta-glucuronidase (CHLPHNCL_GLC_GLCAASE)
   Chloramphenicol 3-Glucuronide + Water => Chloramphenicol + D-glucuronate  (cytosol)
   Genes: 753642.3.1544_56.peg

62. Carboxycelecoxib Glucuronide beta-glucuronidase (CLCXB_C_GLC_GLCAASE)
   Carboxycelecoxib Glucuronide + Water => Carboxycelecoxib + D-glucuronate + proton  (cytosol)
   Genes: 753642.3.1544_56.peg

63. Celecoxib Glucuronide beta-glucuronidase (CLCXB_GLC_GLCAASE)
   Celecoxib Glucuronide + Water => Celecoxib + D-glucuronate  (cytosol)
   Genes: 753642.3.1544_56.peg

64. Clopidogrel Acyl-Beta-D-Glucuronide beta-glucuronidase (CLOBI_GLC_GLCAASE)
   Clopidogrel Acyl-Beta-D-Glucuronide + Water => Clopidogrel Carboxylic Acid + D-glucuronate  (cytosol)
   Genes: 753642.3.1544_56.peg

65. cerivastatin-M1-glucuronide beta-glucuronidase (CVM1GLUC_GLCAASE)
   cerivastatin-M1-glucuronide + Water => cerivastatin-M1 + D-glucuronate  (cytosol)
   Genes: 753642.3.1544_56.peg

66. cerivastatin-M23-glucuronide beta-glucuronidase (CVM23GLUC_GLCAASE)
   cerivastatin-M23-glucuronide + Water => cerivastatin-M23 + D-glucuronate  (cytosol)
   Genes: 753642.3.1544_56.peg

67. Clonazepam Microbiota nitroreduction, periplasmatic (CZP_NRepp)
   Clonazepam [periplasm] + 3 proton [cytosol] + 3 Nicotinamide adenine dinucleotide phosphate - reduced [cytosol] <=> 7-Aminoclonazepam [periplasm] + 2 Water [cytosol] + 3 Nicotinamide adenine dinucleotide phosphate [cytosol]

68. Deaminated Amiodarone Glucuronide (M14) beta-glucuronidase (DAA_GLC_GLCAASE)
   Deaminated Amiodarone Glucuronide (M14) + Water => Deaminated Amiodarone (M5) + D-glucuronate  (cytosol)
   Genes: 753642.3.1544_56.peg

69. Diclofenac Acyl Glucuronide beta-glucuronidase (DCF_GLC_GLCAASE)
   Diclofenac Acyl Glucuronide + Water => Diclofenac + D-glucuronate + proton  (cytosol)
   Genes: 753642.3.1544_56.peg

70. Di-N-Desethylamiodarone Glucuronide Conjugate (DDEA_Glc) beta-glucuronidase (DDEA_GLC_GLCAASE)
   Di-N-Desethylamiodarone Glucuronide Conjugate (DDEA_Glc) + Water => Di-N-Desethylamiodarone (DDEA) + D-glucuronate  (cytosol)
   Genes: 753642.3.1544_56.peg

71. Desmethylastemozole Glucuronide beta-glucuronidase (DES_ASTZL_GLC_GLCAASE)
   Desmethylastemozole Glucuronide + Water => Desmethylastemizole + D-glucuronate  (cytosol)
   Genes: 753642.3.1544_56.peg

72. Digoxin 16-Glucuronide beta-glucuronidase (DIGOXIN_GLC_GLCAASE)
   Digoxin 16-Glucuronide + Water => Digoxin + D-glucuronate + proton  (cytosol)
   Genes: 753642.3.1544_56.peg

73. Deleobuvir Glucuronide beta-glucuronidase (DLB_GLC_GLCAASE)
   Deleobuvir Glucuronide + Water => Deleobuvir + D-glucuronate + 2 proton  (cytosol)
   Genes: 753642.3.1544_56.peg

74. Donepezil Metabolite M11 beta-glucuronidase (DNPZ_M11_GLCAASE)
   Donepezil Metabolite M11 + Water => 6-O-Desmethyldonepezil + D-glucuronate  (cytosol)
   Genes: 753642.3.1544_56.peg

75. Donepezil Metabolite M12 beta-glucuronidase (DNPZ_M12_GLCAASE)
   Donepezil Metabolite M12 + Water => 5-O-Desmethyl Donepezil + D-glucuronate  (cytosol)
   Genes: 753642.3.1544_56.peg

76. Donepezil Metabolite M13 beta-glucuronidase (DNPZ_M13_GLCAASE)
   Donepezil Metabolite M13 + Water => Donepezil Metabolite M9 + D-glucuronate  (cytosol)
   Genes: 753642.3.1544_56.peg

77. Donepezil Metabolite M14 beta-glucuronidase (DNPZ_M14_GLCAASE)
   Donepezil Metabolite M14 + Water => Donepezil Metabolite M9 + D-glucuronate  (cytosol)
   Genes: 753642.3.1544_56.peg

78. Etravarine Dihydroxylated Glucuronide beta-glucuronidase (DOH_ETR_GLC_GLCAASE)
   Etravarine Dihydroxylated Glucuronide + Water => Etravarine Dihydroxylated (M4, M5, M6) + D-glucuronate + proton  (cytosol)
   Genes: 753642.3.1544_56.peg

79. Dihydroxyvoriconazole Glucuronide beta-glucuronidase (DOH_VCZ_GLC_GLCAASE)
   Dihydroxyvoriconazole Glucuronide + Water => Dihydroxyvoriconazole + D-glucuronate + proton  (cytosol)
   Genes: 753642.3.1544_56.peg

80. Dextrorphan O-Glucuronide beta-glucuronidase (DXO_GLC_GLCAASE)
   Dextrorphan O-Glucuronide + Water => Dextrorphan + D-glucuronate + proton  (cytosol)
   Genes: 753642.3.1544_56.peg

81. Efavirenz Glucuronide beta-glucuronidase (EFV_GLC_GLCAASE)
   Efavirenz Glucuronide + Water => Efavirenz + D-glucuronate + proton  (cytosol)
   Genes: 753642.3.1544_56.peg

82. Eltrombopag Glucuronide (M2) beta-glucuronidase (ELTR_GLC_GLCAASE)
   Eltrombopag Glucuronide (M2) + Water => Eltrombopag + D-glucuronate + proton  (cytosol)
   Genes: 753642.3.1544_56.peg

83. Eltrombopag M4 (Glucuronide Conjugate) beta-glucuronidase (ELTR_M4_GLCAASE)
   Eltrombopag M4 (Glucuronide Conjugate) + Water => D-glucuronate + proton + Sb_Y (Intermediate Of M4)  (cytosol)
   Genes: 753642.3.1544_56.peg

84. Estradiol-17-glucuronide beta-glucuronidase (ESTRADIOLGLC_GLCAASE)
   17beta-estradiol 3-glucosiduronic acid + Water => Estradiol c + D-glucuronate + proton  (cytosol)
   Genes: 753642.3.1544_56.peg

85. Estriol-16-glucuronide beta-glucuronidase (ESTRIOLGLC_GLCAASE)
   16-Glucuronide-estriol + Water => Estriol c + D-glucuronate + proton  (cytosol)
   Genes: 753642.3.1544_56.peg

86. Estrone-3-glucuronide beta-glucuronidase (ESTRONEGLC_GLCAASE)
   estrone 3-glucosiduronic acid + Water => Estrone cytosol + D-glucuronate + proton  (cytosol)
   Genes: 753642.3.1544_56.peg

87. Ezetimibe Glucuronide beta-glucuronidase (EZTMB_GLC_GLCAASE)
   Ezetimibe Glucuronide + Water => Ezetimibe + D-glucuronate  (cytosol)
   Genes: 753642.3.1544_56.peg

88. Cytosine Deaminase (5-Fluorocytosine) (FCSND)
   5-Fluorocytosine + Water + proton => 5-Fluorouracil + Ammonium  (cytosol)
   Genes: 753642.3.1288.peg

89. Cytosine Deaminase (5-Fluorocytosine), periplasmatic (FCSNDepp)
   5-Fluorocytosine + Water + proton => 5-Fluorouracil + Ammonium  (periplasm)

90. fluvstatin-glucuronide beta-glucuronidase (FVSGLUC_GLCAASE)
   fluvstatin-glucuronide + Water => fluvastatin + D-glucuronate  (cytosol)
   Genes: 753642.3.1544_56.peg

91. des-isopropyl-dihydro-fluvastatin-tetranor-glucuronide beta-glucuronidase (FVSTETGLU_GLCAASE)
   des-isopropyl-dihydro-fluvastatin-tetranor-glucuronide + Water => des-isopropyl-dihydro-fluvastatin-tetranor + D-glucuronate  (cytosol)
   Genes: 753642.3.1544_56.peg

92. Galantamine Glucuronide beta-glucuronidase (GLTMN_GLC_GLCAASE)
   Galantamine Glucuronide + Water => D-glucuronate + Galantamine  (cytosol)
   Genes: 753642.3.1544_56.peg

93. Gemfibrozil 1-O-Beta-Glucuronide beta-glucuronidase (GMFL_GLC_GLCAASE)
   Gemfibrozil 1-O-Beta-Glucuronide + Water => D-glucuronate + Gemfibrozil + proton  (cytosol)
   Genes: 753642.3.1544_56.peg

94. M3 Glucuronide beta-glucuronidase (GMFL_MIII_GLC_GLCAASE)
   M3 Glucuronide + Water => D-glucuronate + Gemfibrozil M3 (Benzoic Acid Metabolite) + proton  (cytosol)
   Genes: 753642.3.1544_56.peg